1 2 Propanediol Catabolism in Propionibacterium acidifaciens DSM 21887
Subsystem of EMBL GEMs Propionibacterium acidifaciens DSM 21887, a genome-scale metabolic model of Propionibacterium acidifaciens DSM 21887. It holds 3 reactions and 3 genes.
The model file names no subsystems; reactions are grouped by the subsystem or pathway that their identifiers have in BiGG, VMH, KEGG or MetaCyc, so a group may be only a fragment of its pathway.

- (R)-Propane-1,2-diol → H2O + Propanal in the cytosol. R Propane 1 2 diol dehydratase, no gene assigned.
- H+ + Nicotinamide adenine dinucleotide - reduced + Propanal ⇌ Nicotinamide adenine dinucleotide + 1-Propanol in the cytosol. Alcohol dehydrogenase Propanal (EC 1.1.1.202), encoded by WP_081660877.1.
- Coenzyme A + Nicotinamide adenine dinucleotide + Propanal ⇌ H+ + Nicotinamide adenine dinucleotide - reduced + Propanoyl-CoA in the cytosol. Methylmalonate-semialdehyde dehydrogenase (propanol) (EC 1.2.1.87), encoded by EGX94_RS12105 [WP_021796648_1] or WP_028706106.1.

Genes: WP_081660877.1, EGX94_RS12105, WP_028706106.1